One subsystem of filtered-Reactions.tbl (DriesClose/Validation-PaRMMoSaHN), a genome-scale metabolic model of an organism or community that the file does not name: 8 reactions and 5 genes.

1. (R)-Acetoin:NAD+ oxidoreductase, EC 1.1.1.303
   NAD + (-)-acetoin <-> H+ + NADH + DTYL  (cytosol)
   Genes: HFBJIN_01675 or HFBJIN_14925

2. pyruvate:pyruvate acetaldehydetransferase (decarboxylating), EC 2.2.1.6, 4.1.3.18
   H+ + 2 Pyruvate -> CO2 + ALCTT  (cytosol)
   Genes: HFBJIN_01280 or HFBJIN_13655 or HFBJIN_14845

3. 2-Acetolactate pyruvate-lyase (carboxylating), EC 2.2.1.6, 4.1.3.18
   ALCTT + TPP <-> Pyruvate + 2-Hydroxyethyl-ThPP  (cytosol)
   Genes: HFBJIN_01280 or HFBJIN_13655 or HFBJIN_14845

4. pyruvate:thiamin diphosphate acetaldehydetransferase (decarboxylating), EC 2.2.1.6, 4.1.3.18
   H+ + Pyruvate + TPP -> CO2 + 2-Hydroxyethyl-ThPP  (cytosol)
   Genes: HFBJIN_01280 or HFBJIN_13655 or HFBJIN_14845

5. (S)-2-Aceto-2-hydroxybutanoate pyruvate-lyase (carboxylating), EC 2.2.1.6, 4.1.3.18
   2-Hydroxyethyl-ThPP + 2-Oxobutyrate <-> TPP + 2-Aceto-2-hydroxybutanoate  (cytosol)
   Genes: HFBJIN_01280 or HFBJIN_13655 or HFBJIN_14845

6. (S)-2-Acetolactate pyruvate-lyase (carboxylating), EC 2.2.1.6, 4.1.3.18
   TPP + (2S)-2-hydroxy-2-methyl-3-oxobutanoate <-> Pyruvate + 2-Hydroxyethyl-ThPP  (cytosol)
   Genes: HFBJIN_01280 or HFBJIN_13655 or HFBJIN_14845

7. pyruvate:2-oxobutanoate acetaldehydetransferase (decarboxylating), EC 2.2.1.6, 4.1.3.18
   H+ + Pyruvate + 2-Oxobutyrate -> CO2 + 2-Aceto-2-hydroxybutanoate  (cytosol)
   Genes: HFBJIN_01280 or HFBJIN_13655 or HFBJIN_14845

8. pyruvate:pyruvate acetaldehydetransferase (decarboxylating), EC 2.2.1.6, 4.1.3.18
   H+ + 2 Pyruvate -> CO2 + (2S)-2-hydroxy-2-methyl-3-oxobutanoate  (cytosol)
   Genes: HFBJIN_01280 or HFBJIN_13655 or HFBJIN_14845

Genes: HFBJIN_01280, HFBJIN_13655, HFBJIN_14845, HFBJIN_01675, HFBJIN_14925

Subsystem: pyruvate fermentation to (R)-acetoin I